Purine metabolism in Helicobacter pylori (strain ATCC 700392 / 26695)
Subsystem of Path2Models BMID000000140733, a genome-scale metabolic model of Helicobacter pylori (strain ATCC 700392 / 26695). It holds 58 reactions and 36 genes.
The model assigns no subsystems; reactions are grouped by the KEGG pathway of their KEGG reaction, so a group may be only a fragment of its pathway. Arrows are two-way because the pipeline did not curate directions.

- H(+) + AMP + 5-phosphoribosyl diphosphate ⇌ ATP + D-ribose 5-phosphate in the intracellular. ATP:D-ribose-5-phosphate diphosphotransferase (EC 2.7.6.1), encoded by HP0742.
- alpha-D-ribose 1-phosphate(2-) ⇌ D-ribose 5-phosphate in the intracellular. D-Ribose 1,5-phosphomutase (EC 5.4.2.2, 5.4.2.7), encoded by HP1179 or HP1275.
- H(+) + N(1)-(5-phospho-D-ribosyl)glycinamide(1-) + ADP + phosphate ⇌ glycine + ATP + 5-phosphonato-D-ribosylaminium(1-) in the intracellular. 5-Phospho-D-ribosylamine:glycine ligase (ADP-forming) (EC 6.3.4.13), encoded by HP1218.
- (2S)-2-[5-amino-1-(5-O-phosphonato-beta-D-ribosyl)imidazole-4-carboxamido]succinate ⇌ 5-amino-1-(5-phospho-D-ribosyl)imidazole-4-carboxamide(2-) + fumarate(2-) in the intracellular. 1-(5'-Phosphoribosyl)-5-amino-4-(N-succinocarboxamide)-imidazole AMP-lyase (EC 4.3.2.2), encoded by HP1112.
- 5-phosphoribosyl diphosphate + 5-amino-4-imidazolecarboxyamide ⇌ diphosphate(3-) + 5-amino-1-(5-phospho-D-ribosyl)imidazole-4-carboxamide(2-) in the intracellular. 1-(5'-Phosphoribosyl)-5-amino-4-imidazolecarboxamide:pyrophosphate phosphoribosyltransferase (EC 2.4.2.7), encoded by HP0572.
- ATP + A 3'-phosphopolynucleotide ⇌ diphosphate(3-) + A 3'-phosphopolynucleotide in the intracellular. ATP:polynucleotide adenylyltransferase (EC 2.7.7.19, 2.7.7.48, 2.7.7.6), encoded by HP0776 or HP1198 or HP1293.
- A 3'-phosphopolynucleotide + phosphate ⇌ A 3'-phosphopolynucleotide + ADP in the intracellular. polyribonucleotide:phosphate adenylyltransferase (EC 2.7.7.8), encoded by HP1213.
- A 3'-phosphopolynucleotide + phosphate ⇌ GDP(2-) + A 3'-phosphopolynucleotide in the intracellular. polyribonucleotide:phosphate guanylyltransferase (EC 2.7.7.8), encoded by HP1213.
- A 3'-phosphopolynucleotide + GTP ⇌ diphosphate(3-) + A 3'-phosphopolynucleotide in the intracellular. GTP:RNA guanylyltransferase (DNA-directed) (EC 2.7.7.48, 2.7.7.6), encoded by HP0776 or HP1198 or HP1293.
- diphosphate(3-) + DNA ⇌ dATP + DNA in the intracellular. Deoxyadenosine 5'-triphosphate:DNA deoxynucleotidyltransferase (DNA-directed) (EC 2.7.7.7), encoded by HP0500 or HP0717 or HP1022 or HP1231 or HP1247 or HP1387 or HP1460 or HP1470.
- ATP + dADP ⇌ dATP + ADP in the intracellular. ATP:dADP phosphotransferase (EC 2.7.4.6), encoded by HP0198.
- pyruvate + dATP ⇌ H(+) + dADP + phosphoenolpyruvate in the intracellular. dATP:pyruvate 2-O-phosphotransferase (EC 2.7.1.40), encoded by HP0198.
- thioredoxin + ADP ⇌ thioredoxin disulfide + H2O + dADP in the intracellular. 2'-Deoxyadenosine 5'-diphosphate:oxidized-thioredoxin 2'-oxidoreductase (EC 1.17.4.1), encoded by HP0364 or HP0680.
- dADP + ADP ⇌ ATP + dAMP in the intracellular. ATP:dAMP phosphotransferase (EC 2.7.4.11, 2.7.4.3), encoded by HP0618.
- H2O + dAMP ⇌ 2'-deoxyadenosine + phosphate in the intracellular. 2'-Deoxyadenosine 5'-monophosphate phosphohydrolase (EC 3.1.3.5), encoded by HP0930.
- adenine + 2-deoxy-alpha-D-ribose 1-phosphate(2-) ⇌ 2'-deoxyadenosine + phosphate in the intracellular. Deoxyadenosine:orthophosphate ribosyltransferase (EC 2.4.2.1, 2.4.2.4), encoded by HP1178.
- H(+) + dAMP + ADP ⇌ ATP + 2'-deoxyadenosine in the intracellular. ATP:deoxyadenosine 5'-phosphotransferase (EC 2.7.1.74, 2.7.1.76), encoded by HP0930.
- thioredoxin + GDP(2-) ⇌ thioredoxin disulfide + H2O + dGDP in the intracellular. 2'-Deoxyguanosine 5'-diphosphate:oxidized-thioredoxin 2'-oxidoreductase (EC 1.17.4.1), encoded by HP0364 or HP0680.
- dGDP + ADP ⇌ ATP + dGMP(2-) in the intracellular. ATP:dGMP phosphotransferase (EC 2.7.4.12, 2.7.4.8), encoded by HP0321.
- H2O + dGMP(2-) ⇌ 2'-deoxyguanosine + phosphate in the intracellular. 2'-Deoxyguanosine 5'-monophosphate phosphohydrolase (EC 3.1.3.2, 3.1.3.31, 3.1.3.5, 3.1.3.6, 3.6.1.11), encoded by HP0930.
- guanine + 2-deoxy-alpha-D-ribose 1-phosphate(2-) ⇌ 2'-deoxyguanosine + phosphate in the intracellular. Deoxyguanosine:orthophosphate ribosyltransferase (EC 2.4.2.1, 2.4.2.4), encoded by HP1178.
- H(+) + dGMP(2-) + ADP ⇌ ATP + 2'-deoxyguanosine in the intracellular. ATP:deoxyguanosine 5'-phosphotransferase (EC 2.7.1.113, 2.7.1.74), encoded by HP0930.
- H(+) + ATP + dGDP ⇌ dGTP(3-) + ADP in the intracellular. ATP:dGDP phosphotransferase (EC 2.7.4.6), encoded by HP0198.
- diphosphate(3-) + DNA ⇌ dGTP(3-) + DNA in the intracellular. Deoxyguanosine 5'-triphosphate:DNA deoxynucleotidyltransferase (DNA-directed) (EC 2.7.7.7), encoded by HP0500 or HP0717 or HP1022 or HP1231 or HP1247 or HP1387 or HP1460 or HP1470.
- pyruvate + dGTP(3-) ⇌ H(+) + dGDP + phosphoenolpyruvate in the intracellular. dGTP:pyruvate 2-O-phosphotransferase (EC 2.7.1.40), encoded by HP0198.
- pyruvate + ATP ⇌ H(+) + ADP + phosphoenolpyruvate in the intracellular. ATP:pyruvate 2-O-phosphotransferase (EC 2.7.1.40), encoded by HP0198 or HP0121.
- H(+) + pyruvate + GTP ⇌ H(+) + GDP(2-) + phosphoenolpyruvate in the intracellular. GTP:pyruvate 2-O-phosphotransferase (EC 2.7.1.40), encoded by HP0198.
- H(+) + IMP(2-) + L-aspartate(1-) + GTP ⇌ 2 H(+) + GDP(2-) + N(6)-(1,2-dicarboxylatoethyl)-AMP(4-) + phosphate in the intracellular. IMP:L-aspartate ligase (GDP-forming) (EC 6.3.4.4), encoded by HP0255.
- AMP + fumarate(2-) ⇌ N(6)-(1,2-dicarboxylatoethyl)-AMP(4-) in the intracellular. N6-(1,2-dicarboxyethyl)AMP AMP-lyase (fumarate-forming) (EC 4.3.2.2), encoded by HP1112.
- H(+) + GMP(3-) + ATP ⇌ GDP(2-) + ADP in the intracellular. ATP:GMP phosphotransferase (EC 2.7.4.8), encoded by HP0321.
- H(+) + guanosine 3',5'-bis(diphosphate) + H2O ⇌ diphosphate(3-) + GDP(2-) in the intracellular. guanosine-3',5'-bis(diphosphate) 3'-diphosphohydrolase (EC 3.1.7.2), encoded by HP0775.
- H(+) + GTP + ADP ⇌ ATP + GDP(2-) in the intracellular. ATP:GDP phosphotransferase (EC 2.7.4.6, 2.7.4.8), encoded by HP0198.
- adenine + 5-phosphoribosyl diphosphate ⇌ diphosphate(3-) + AMP in the intracellular. AMP:diphosphate phospho-D-ribosyltransferase (EC 2.4.2.7, 2.4.2.8), encoded by HP0572.
- 2 H(+) + diphosphate(3-) + GMP(3-) + AMP ⇌ NH4(+) + 5'-xanthylate(2-) + ATP in the intracellular. Xanthosine-5'-phosphate:ammonia ligase (AMP-forming) (EC 6.3.4.1, 6.3.5.2), encoded by HP0409.
- 2 H(+) + GMP(3-) + NADPH ⇌ IMP(2-) + NH4(+) + NADP(+) in the intracellular. inosine-5'-phosphate:NADP+ oxidoreductase (aminating) (EC 1.6.6.8, 1.7.1.7), encoded by HP0854.
- inosine + phosphate ⇌ IMP(2-) + H2O in the intracellular. Inosine 5'-monophosphate phosphohydrolase (EC 3.1.3.1, 3.1.3.31, 3.1.3.5), encoded by HP0930.
- H(+) + NADH(2-) + 5'-xanthylate(2-) ⇌ IMP(2-) + H2O + NAD(+) in the intracellular. IMP:NAD+ oxidoreductase (EC 1.1.1.205), encoded by HP0829.
- 2 H(+) + urea + H2O ⇌ CO(2) + 2 NH4(+) in the intracellular. Urea amidohydrolase (EC 3.5.1.5), encoded by HP0072 or HP0073.
- H2O + 5'-xanthylate(2-) + ATP + L-glutamine zwitterion ⇌ 2 H(+) + diphosphate(3-) + GMP(3-) + AMP + L-glutamate in the intracellular. Xanthosine-5'-phosphate:L-glutamine amido-ligase (AMP-forming) (EC 6.3.4.1, 6.3.5.2), encoded by HP0409.
- guanosine + phosphate ⇌ GMP(3-) + H2O in the intracellular. Guanosine 5'-monophosphate phosphohydrolase (EC 3.1.3.1, 3.1.3.2, 3.1.3.25, 3.1.3.31, 3.1.3.5, 3.1.3.6, 3.6.1.11), encoded by HP0930.
- guanine + 5-phosphoribosyl diphosphate ⇌ diphosphate(3-) + GMP(3-) in the intracellular. GMP:diphosphate 5-phospho-alpha-D-ribosyltransferase (EC 2.4.2.22, 2.4.2.7, 2.4.2.8), encoded by HP0735 or HP0572.
- 9H-xanthine + 5-phosphoribosyl diphosphate ⇌ diphosphate(3-) + 5'-xanthylate(2-) in the intracellular. XMP:pyrophosphate phosphoribosyltransferase (EC 2.4.2.22, 2.4.2.8), encoded by HP0735.
- H2O + 5'-xanthylate(2-) ⇌ xanthosine + phosphate in the intracellular. Xanthosine 5'-phosphate phosphohydrolase (EC 3.1.3.5), encoded by HP0930.
- 9H-xanthine + alpha-D-ribose 1-phosphate(2-) ⇌ xanthosine + phosphate in the intracellular. Xanthosine:orthophosphate ribosyltransferase (EC 2.4.2.-, 2.4.2.1), encoded by HP1178.
- ATP + ADP ⇌ ATP + ADP in the intracellular. ATP:ADP phosphatransferase (EC 2.4.2.12, 2.7.4.6, 3.6.4.10), encoded by HP0198.
- AMP + ATP ⇌ 2 ADP in the intracellular. ATP:AMP phosphotransferase (EC 2.7.4.3), encoded by HP0618.
- hypoxanthine + 2-deoxy-alpha-D-ribose 1-phosphate(2-) ⇌ phosphate + 2'-deoxyinosine in the intracellular. Deoxyinosine:orthophosphate ribosyltransferase (EC 2.4.2.1, 2.4.2.4), encoded by HP1178.
- H(+) + ATP + IDP ⇌ ITP(3-) + ADP in the intracellular. ATP:IDP phosphotransferase (EC 2.7.4.6), encoded by HP0198.
- 2 H(+) + guanosine 3',5'-bis(diphosphate) + phosphate ⇌ H(+) + guanosine 3'-diphosphate 5'-triphosphate + H2O in the intracellular. guanosine 3'-diphosphate 5'-triphosphate 5'-phosphohydrolase (EC 3.6.1.11, 3.6.1.40), encoded by HP0278.
- H2O + 2',3'-cyclic GMP ⇌ H(+) + 3'-GMP in the intracellular. 2',3'-Cyclic GMP 3'-nucleotidohydrolase (EC 3.1.4.16), encoded by HP0104.
- H2O + 2',3'-cyclic AMP ⇌ H(+) + 3'-AMP in the intracellular. 2',3'-Cyclic AMP 3'-nucleotidohydrolase (EC 3.1.4.16), encoded by HP0104.
- dIDP + ATP ⇌ dITP + ADP in the intracellular. ATP:dIDP phosphotransferase (EC 2.7.4.6), encoded by HP0198.
- H(+) + AMP + ADP ⇌ adenosine + ATP in the intracellular. ATP:adenosine 5'-phosphotransferase (EC 2.7.1.20, 2.7.1.74), encoded by HP0930.
- adenosine + phosphate ⇌ AMP + H2O in the intracellular. Adenosine 5'-monophosphate phosphohydrolase (EC 3.1.3.1, 3.1.3.2, 3.1.3.31, 3.1.3.5, 3.1.3.6, 3.6.1.11, 3.6.1.5, 3.6.1.9), encoded by HP0930.
- adenosine + phosphate ⇌ adenine + alpha-D-ribose 1-phosphate(2-) in the intracellular. Adenosine:phosphate alpha-D-ribosyltransferase (EC 2.4.2.1, 2.4.2.28), encoded by HP1178.
- H2O + adenosine ⇌ adenine + beta-D-ribose in the intracellular. Adenosine ribohydrolase (EC 3.2.2.1, 3.2.2.7, 3.2.2.8), encoded by HP1178.
- hypoxanthine + alpha-D-ribose 1-phosphate(2-) ⇌ inosine + phosphate in the intracellular. inosine:phosphate alpha-D-ribosyltransferase (EC 2.4.2.1, 2.4.2.15, 2.4.2.44), encoded by HP1178.
- guanine + alpha-D-ribose 1-phosphate(2-) ⇌ guanosine + phosphate in the intracellular. guanosine:phosphate alpha-D-ribosyltransferase (EC 2.4.2.1, 2.4.2.15), encoded by HP1178.

Genes: HP0742, HP1179, HP1275, HP0364, HP0680, HP1218, HP1112, HP1213, HP0776, HP1198, HP1293, HP0500, HP0717, HP1022, HP1231, HP1247, HP1387, HP1460, HP1470, HP0198, HP0618, HP0255, HP0930, HP0572, HP1178, HP0854, HP0829, HP0409, HP0321, HP0072, HP0073, HP0775, HP0278, HP0735, HP0104, HP0121